KBase model GCF_000195855.1: One carbon pool by folate
Organism: Mycobacterium leprae TN
6 reactions and 3 genes.
The model file names no subsystems; reactions are grouped by the subsystem or pathway that their identifiers have in BiGG, VMH, KEGG or MetaCyc, so a group may be only a fragment of its pathway.

1. 5,10-methylenetetrahydrofolate:NADP+ oxidoreductase (rxn00907_c0), EC 1.5.1.5
   NADP + 5-10-Methylenetetrahydrofolate ⇌ NADPH + 5-10-Methenyltetrahydrofolate  (cytosol)
   Genes: ML0674

2. 5,10-Methenyltetrahydrofolate 5-hydrolase(decyclizing) (rxn01211_c0), EC 3.5.4.9
   H2O + 5-10-Methenyltetrahydrofolate ⇌ H+ + 10-Formyltetrahydrofolate  (cytosol)
   Genes: ML0674

3. 5-Formyltetrahydrofolate cyclo-ligase (ADP-forming) (rxn01653_c0), EC 6.3.3.2
   ATP + 5-Formyltetrahydrofolate → ADP + Phosphate + 5-10-Methenyltetrahydrofolate  (cytosol)
   Genes: ML0181

4. 5,6,7,8-Tetrahydrofolate:NADP+ oxidoreductase (rxn00686_c0), EC 1.5.1.3
   NADP + Tetrahydrofolate ⇌ NADPH + H+ + Dihydrofolate  (cytosol)
   Genes: ML1518

5. Dihydrofolate:NADP+ oxidoreductase (rxn01602_c0), EC 1.5.1.3
   NADP + Dihydrofolate ⇌ NADPH + H+ + Folate  (cytosol)
   Genes: ML1518

6. 5-methyltetrahydrofolate:NAD+ oxidoreductase (rxn04954_c0), EC 1.5.1.20
   NADH + H+ + 5-10-Methylenetetrahydrofolate → NAD + 5-Methyltetrahydrofolate  (cytosol)

Genes: ML0674, ML0181, ML1518